Path2Models BMID000000141978: Valine, leucine and isoleucine degradation
Organism: Rickettsia akari (strain Hartford)
18 reactions and 14 genes.
The model assigns no subsystems; reactions are grouped by the KEGG pathway of their KEGG reaction, so a group may be only a fragment of its pathway. Arrows are two-way because the pipeline did not curate directions.

1. succinyl-CoA:acetoacetate CoA-transferase, EC 2.8.3.5
   acetoacetate + succinyl-CoA(5-) <-> acetoacetyl-CoA(4-) + succinate(2-)  (intracellular)
   Genes: A1C_04615 or A1C_04625

2. Acetyl-CoA:acetyl-CoA C-acetyltransferase, EC 2.3.1.16, 2.3.1.9
   CoA + acetoacetyl-CoA(4-) <-> 2 acetyl-CoA(4-)  (intracellular)
   Genes: A1C_05820

3. 3-Hydroxyisopentyl-CoA hydro-lyase, EC 4.2.1.17
   H2O + 3-methylbut-2-enoyl-CoA <-> 3-hydroxyisovaleryl-CoA  (intracellular)
   Genes: A1C_04325

4. (2S,3S)-3-Hydroxy-2-methylbutanoyl-CoA hydro-liase, EC 4.2.1.17
   H2O + 2-methylbut-2-enoyl-CoA <-> (2S,3S)-3-hydroxy-2-methylbutanoyl-CoA(4-)  (intracellular)
   Genes: A1C_04325

5. (2S,3S)-3-hydroxy-2-methylbutanoyl-CoA:NAD+ oxidoreductase, EC 1.1.1.178, 1.1.1.35
   H(+) + NADH(2-) + 2-methylacetoacetyl-CoA(4-) <-> (2S,3S)-3-hydroxy-2-methylbutanoyl-CoA(4-) + NAD(+)  (intracellular)
   Genes: A1C_04325

6. enzyme N6-(dihydrolipoyl)lysine:NAD+ oxidoreductase, EC 1.8.1.4
   H(+) + NADH(2-) + Enzyme N6-(lipoyl)lysine <-> dihydrolipoylprotein + NAD(+)  (intracellular)
   Genes: A1C_04135 or A1C_06210 or A1C_01295 or A1C_01300 or A1C_01885 or A1C_01890 or A1C_03755

7. (S)-2-methylbutanoyl-CoA:enzyme N6-(dihydrolipoyl)lysine S-(2-methylbutanoyl)transferase, EC 2.3.1.168
   dihydrolipoylprotein + 2-methylbutanoyl-CoA <-> CoA + [Dihydrolipoyllysine-residue (2-methylpropanoyl)transferase] S-(2-methylbutanoyl)dihydrolipoyllysine  (intracellular)
   Genes: A1C_04135 or A1C_06210

8. R07604, EC 1.2.4.4
   H(+) + [Dihydrolipoyllysine-residue (2-methylpropanoyl)transferase] S-(2-methylbutanoyl)dihydrolipoyllysine + Thiamine diphosphate <-> 2-Methyl-1-hydroxybutyl-TPP + Enzyme N6-(lipoyl)lysine  (intracellular)
   Genes: A1C_04135 or A1C_06210

9. R07603, EC 1.2.4.4
   2 H(+) + (S)-3-methyl-2-oxovalerate + Thiamine diphosphate <-> CO(2) + 2-Methyl-1-hydroxybutyl-TPP  (intracellular)
   Genes: A1C_04135 or A1C_06210

10. 3-Hydroxy-2-methylpropanoate:NAD+ oxidoreductase, EC 1.1.1.31, 1.1.1.35
   3-hydroxy-2-isobutyrate + NAD(+) <-> H(+) + NADH(2-) + (S)-methylmalonate semialdehyde  (intracellular)
   Genes: A1C_04325

11. L-leucine:NAD+ oxidoreductase (deaminating), EC 1.4.1.9
   H(+) + NADH(2-) + NH4(+) + 4-methyl-2-oxopentanoate <-> L-leucine zwitterion + H2O + NAD(+)  (intracellular)
   Genes: A1C_03195

12. L-Leucine:2-oxoglutarate aminotransferase, EC 2.6.1.42, 2.6.1.6, 2.6.1.67
   4-methyl-2-oxopentanoate + L-glutamate <-> L-leucine zwitterion + 2-oxoglutarate  (intracellular)
   Genes: A1C_03195

13. L-Valine:2-oxoglutarate aminotransferase, EC 2.6.1.42, 2.6.1.6
   3-methyl-2-oxobutanoate + L-glutamate <-> L-valine zwitterion + 2-oxoglutarate  (intracellular)
   Genes: A1C_03195

14. L-Isoleucine:2-oxoglutarate aminotransferase, EC 2.6.1.42, 2.6.1.67
   2-oxoglutarate + L-isoleucine zwitterion <-> (S)-3-methyl-2-oxovalerate + L-glutamate  (intracellular)
   Genes: A1C_03195

15. L-Isoleucine:oxygen oxidoreductase (deaminating), EC 1.4.3.2
   H2O + L-isoleucine zwitterion + dioxygen <-> NH4(+) + hydrogen peroxide + (S)-3-methyl-2-oxovalerate  (intracellular)
   Genes: A1C_03195

16. L-Valine:NAD+ oxidoreductase(deaminating), EC 1.4.1.23, 1.4.1.9
   H(+) + NADH(2-) + NH4(+) + 3-methyl-2-oxobutanoate <-> L-valine zwitterion + H2O + NAD(+)  (intracellular)
   Genes: A1C_03195

17. Propanoyl-CoA:carbon-dioxide ligase (ADP-forming), EC 6.4.1.3
   H(+) + (S)-methylmalonyl-CoA(5-) + ADP + phosphate <-> ATP + bicarbonate + propionyl-CoA(4-)  (intracellular)
   Genes: A1C_04855 or A1C_04860

18. (S)-3-Hydroxyisobutyryl-CoA hydro-lyase, EC 4.2.1.17
   H2O + methacrylyl-CoA <-> (S)-3-hydroxyisobutyryl-CoA  (intracellular)
   Genes: A1C_04325